A KEGG organism pathway
Organism: Bacillus velezensis AS43.3 (Prokaryotes > Bacteria > Bacilli > Bacillus)
The steps and any description are KEGG's general ones. This genome's genes are matched to them by orthology.

Reactions
Geranylgeranyl diphosphate => Prephytoene diphosphate. 2 Geranylgeranyl diphosphate <=> Diphosphate + Prephytoene diphosphate (R02065, EC 2.5.1.32). Catalysed by 15-cis-phytoene synthase: B938_05305.
Prephytoene diphosphate => 15-cis-Phytoene. Prephytoene diphosphate <=> Diphosphate + 15-cis-Phytoene (R04218, EC 2.5.1.32). Catalysed by 15-cis-phytoene synthase: B938_05305.
Prephytoene diphosphate => 15-cis-Phytoene. Prephytoene diphosphate <=> all-trans-Phytoene + Diphosphate (R07270, EC 2.5.1.32). Catalysed by 15-cis-phytoene synthase: B938_05305.

The pathway described above: Carotenoid biosynthesis - Bacillus velezensis AS43.3
KEGG pathway bamp00906
Class: Metabolism > Metabolism of terpenoids and polyketides
